One subsystem of Shen2019 (dwgoblue/SCOOTI), a genome-scale metabolic model of Homo sapiens: 11 reactions and 20 genes.

reaction | equation | compartment | EC | gene rule | PMID
3-hydroxyisobutyryl-Coenzyme A hydrolase | 3-Hydroxypropionyl-CoA + H2O -> 3-Hydroxypropanoate + CoA + H+ | cytosol | 3.1.2.4 | HIBCH or HIBCH | -
aspartate 1-decarboxylase | L-Aspartate + H+ -> beta-Alanine + CO2 | cytosol | 4.1.1.11, 4.1.1.15 | GAD1 or GAD1 | -
beta-Aminopropion aldehyde:NAD+ oxidoreductase (m) | beta-Aminopropion aldehyde + H2O + NAD+ -> beta-Alanine + 2 H+ + NADH | mitochondrion | - | ALDH4A1 or ALDH2 or ALDH4A1 or ALDH1B1 | -
3-Aminopropanoate:2-oxoglutarate aminotransferase (m) | 2-Oxoglutarate + beta-Alanine <-> L-Glutamate + Malonate semialdehyde | mitochondrion | 2.6.1.19, 2.6.1.55 | ABAT or ABAT | -
Nalpha-(beta-alanyl)-L-histidine hydrolase IR | L-Carnosine + H2O -> beta-Alanine + L-Histidine | cytosol | - | CNDP1 | -
Propenoyl-CoA hydrolase (m) | H2O + Propenoyl-CoA -> 3-Hydroxypropionyl-CoA | mitochondrion | 4.2.1.116, 4.2.1.17 | ECHS1 or (HADHA and HADHB) or AUH | -
Propenoyl-CoA hydrolase (x) | H2O + Propenoyl-CoA -> 3-Hydroxypropionyl-CoA | peroxisome | 4.2.1.116, 4.2.1.17 | EHHADH | -
Spermidine:(acceptor) oxidoreductase | H2O + O2 + Spermidine -> 1,3-Diaminopropane + 4-Aminobutanal + Hydrogen peroxide | cytosol | - | - | -
1,3-Diaminopropane:oxygen oxidoreductase (deaminating) | 1,3-Diaminopropane + H2O + O2 -> beta-Aminopropion aldehyde + Hydrogen peroxide + Ammonium | cytosol | - | AOC3 or AOC1 or AOC2 or AOC2 | -
beta-Aminopropion aldehyde:NAD+ oxidoreductase | beta-Aminopropion aldehyde + H2O + NAD+ -> beta-Alanine + 2 H+ + NADH | cytosol | - | ALDH1A2 or ALDH7A1 or ALDH1A1 or ALDH3A2 or ALDH1A2 or ALDH9A1 or ALDH1A2 | -
Aminobutyraldehyde dehydrogenase | 4-Aminobutanal + H2O + NAD+ -> 4-Aminobutanoate + 2 H+ + NADH | cytosol | 1.2.1.-, 1.2.1.19, 1.2.1.3 | ALDH9A1 | -

Genes: AOC3, AOC1, AOC2, HIBCH, ALDH9A1, ABAT, GAD1, ALDH1A2, ALDH7A1, ALDH1A1, ALDH3A2, ALDH4A1, ALDH2, ALDH1B1, CNDP1, ECHS1, HADHA, HADHB, AUH, EHHADH

Subsystem: beta-Alanine metabolism